One subsystem of AGORA2 Bacillus subtilis str 168, a genome-scale metabolic model of Bacillus subtilis str 168, version 2.01: 148 reactions and 29 genes (part 1 of 2).

- cis-dec-3-enoyl-[acyl-carrier protein] (n-C10:1) + proton + Malonyl-[acyl-carrier protein] -> 3-oxo-cis-dodec-5-enoyl-[acyl-carrier protein] + acyl carrier protein + Carbon dioxide in the cytosol. 3-oxoacyl-[acyl-carrier-protein] synthase (n-C12:1) (EC 2.3.1.41), no gene assigned.
- cis-dodec-5-enoyl-[acyl-carrier protein] (n-C12:1) + proton + Malonyl-[acyl-carrier protein] -> 3-oxo-cis-myristol-7-eoyl-[acyl-carrier protein] + acyl carrier protein + Carbon dioxide in the cytosol. 3-oxoacyl-[acyl-carrier-protein] synthase (n-C14:1) (EC 2.3.1.41), no gene assigned.
- proton + Malonyl-[acyl-carrier protein] + cis-tetradec-7-enoyl-[acyl-carrier protein] (n-C14:1) -> 3-oxo-cis-palm-9-eoyl-[acyl-carrier protein] + acyl carrier protein + Carbon dioxide in the cytosol. 3-oxoacyl-[acyl-carrier-protein] synthase (n-C16:1) (EC 2.3.1.41), no gene assigned.
- proton + cis-hexadec-9-enoyl-[acyl-carrier protein] (n-C16:1) + Malonyl-[acyl-carrier protein] -> 3-oxo-cis-vacc-11-enoyl-[acyl-carrier protein] + acyl carrier protein + Carbon dioxide in the cytosol. 3-oxoacyl-[acyl-carrier-protein] synthase (n-C18:1) (EC 2.3.1.41), no gene assigned.
- 2-methylpropionyl-ACP,isobutyryl-ACP + proton + Malonyl-[acyl-carrier protein] -> 4-methyl-3-oxo-pentanoyl-ACP + acyl carrier protein + Carbon dioxide in the cytosol. 2-methylpropionyl-ACPmalonyl-[acyl-carrier-protein] C-acyltransferase (decarboxylating) (EC 2.3.1.41), encoded by (g.423.peg.816 or g.423.peg.649) and g.423.peg.72.
- 4-methyl-3-oxo-pentanoyl-ACP + proton + Nicotinamide adenine dinucleotide phosphate - reduced <-> 4-methyl-3-hydroxy-pentanoyl-ACP + Nicotinamide adenine dinucleotide phosphate in the cytosol. 4-methyl-3-oxo-pentanoyl-ACPNADP+ oxidoreductase (EC 1.1.1.100), encoded by g.423.peg.556 or g.423.peg.2498 or g.423.peg.2228 or g.423.peg.2108 or g.423.peg.383 or g.423.peg.2246 or g.423.peg.1733.
- 3-methylbutanoyl-ACP,isovaleryl-ACP + proton + Malonyl-[acyl-carrier protein] -> 5-methyl-3-oxo-hexanoyl-ACP + acyl carrier protein + Carbon dioxide in the cytosol. 3-methylbutanoyl-ACPmalonyl-[acyl-carrier-protein] C-acyltransferase (decarboxylating) (EC 2.3.1.41), encoded by (g.423.peg.649 or g.423.peg.816) and g.423.peg.72.
- 5-methyl-3-oxo-hexanoyl-ACP + proton + Nicotinamide adenine dinucleotide phosphate - reduced <-> 5-methyl-3-hydroxy-hexanoyl-ACP + Nicotinamide adenine dinucleotide phosphate in the cytosol. 5-methyl-3-oxo-hexanoyl-ACPNADP+ oxidoreductase (EC 1.1.1.100), encoded by g.423.peg.383 or g.423.peg.2246 or g.423.peg.1733 or g.423.peg.556 or g.423.peg.2498 or g.423.peg.2108 or g.423.peg.2228.
- 5-methyl-3-hydroxy-hexanoyl-ACP -> 5-methyl-trans-hex-2-enoyl-ACP + Water in the cytosol. 5-methyl-3-hydroxy-hexanoyl-ACP hydro-lyase (EC 4.2.1.59), no gene assigned.
- 5-methyl-trans-hex-2-enoyl-ACP + proton + Nicotinamide adenine dinucleotide phosphate - reduced -> 5-methyl-hexanoyl-ACP + Nicotinamide adenine dinucleotide phosphate in the cytosol. 5mthex2eACP[c][e]:nad[c]P+ oxidoreductase (A-specific) (EC 1.3.1.10), encoded by g.423.peg.4133.
- 5-methyl-hexanoyl-ACP + proton + Malonyl-[acyl-carrier protein] -> 7-methyl-3-oxo-octanoyl-ACP + acyl carrier protein + Carbon dioxide in the cytosol. 5-methyl-hexanoyl-ACPmalonyl-[acyl-carrier-protein] C-acyltransferase (decarboxylating) (EC 2.3.1.41), encoded by (g.423.peg.816 or g.423.peg.649) and g.423.peg.72.
- 7-methyl-3-oxo-octanoyl-ACP + proton + Nicotinamide adenine dinucleotide phosphate - reduced <-> 7-methyl-3-hydroxy-octanoyl-ACP + Nicotinamide adenine dinucleotide phosphate in the cytosol. 7-methyl-3-oxo-octanoyl-ACPNADP+ oxidoreductase (EC 1.1.1.100), encoded by g.423.peg.1733 or g.423.peg.2246 or g.423.peg.383 or g.423.peg.2108 or g.423.peg.2228 or g.423.peg.2498 or g.423.peg.556.
- 7-methyl-3-hydroxy-octanoyl-ACP -> 7-methyl-trans-oct-2-enoyl-ACP + Water in the cytosol. 7-methyl-3-hydroxy-octanoyl-ACP hydro-lyase (EC 4.2.1.59), no gene assigned.
- 7-methyl-trans-oct-2-enoyl-ACP + proton + Nicotinamide adenine dinucleotide phosphate - reduced -> 7-methyl-octanoyl-ACP + Nicotinamide adenine dinucleotide phosphate in the cytosol. 7mtoct2eACP[c][e]:nad[c]P+ oxidoreductase (A-specific) (EC 1.3.1.10), encoded by g.423.peg.4133.
- 7-methyl-octanoyl-ACP + proton + Malonyl-[acyl-carrier protein] -> 9-methyl-3-oxo-decanoyl-ACP + acyl carrier protein + Carbon dioxide in the cytosol. 7-methyl-octanoyl-ACPmalonyl-[acyl-carrier-protein] C-acyltransferase (decarboxylating) (EC 2.3.1.41), encoded by g.423.peg.72 and (g.423.peg.649 or g.423.peg.816).
- 9-methyl-3-oxo-decanoyl-ACP + proton + Nicotinamide adenine dinucleotide phosphate - reduced <-> 9-methyl-3-hydroxy-decanoyl-ACP + Nicotinamide adenine dinucleotide phosphate in the cytosol. 9-methyl-3-oxo-decanoyl-ACPNADP+ oxidoreductase (EC 1.1.1.100), encoded by g.423.peg.2228 or g.423.peg.2108 or g.423.peg.2498 or g.423.peg.556 or g.423.peg.1733 or g.423.peg.2246 or g.423.peg.383.
- 9-methyl-3-hydroxy-decanoyl-ACP -> 9-methyl-trans-dec-2-enoyl-ACP + Water in the cytosol. 9-methyl-3-hydroxy-decanoyl-ACP hydro-lyase (EC 4.2.1.59), no gene assigned.
- 9-methyl-trans-dec-2-enoyl-ACP + proton + Nicotinamide adenine dinucleotide phosphate - reduced -> 9-methyl-decanoyl-ACP + Nicotinamide adenine dinucleotide phosphate in the cytosol. 9mtdec2eACP[c][e]:nad[c]P+ oxidoreductase (A-specific (EC 1.3.1.10), encoded by g.423.peg.4133.
- 9-methyl-decanoyl-ACP + proton + Malonyl-[acyl-carrier protein] -> 11-methyl-3-oxo-dodecanoyl-ACP + acyl carrier protein + Carbon dioxide in the cytosol. 9-methyl-decanoyl-ACPmalonyl-[acyl-carrier-protein] C-acyltransferase (decarboxylating) (EC 2.3.1.41), encoded by g.423.peg.72 and (g.423.peg.816 or g.423.peg.649).
- 11-methyl-3-oxo-dodecanoyl-ACP + proton + Nicotinamide adenine dinucleotide phosphate - reduced <-> 11-methyl-3-hydroxy-dodecanoyl-ACP + Nicotinamide adenine dinucleotide phosphate in the cytosol. 11-methyl-3-oxo-dodecanoyl-ACPNADP+ oxidoreductase (EC 1.1.1.100), encoded by g.423.peg.383 or g.423.peg.2246 or g.423.peg.1733 or g.423.peg.556 or g.423.peg.2498 or g.423.peg.2228 or g.423.peg.2108.
- 11-methyl-3-hydroxy-dodecanoyl-ACP -> 11-methyl-trans-dodec-2-enoyl-ACP + Water in the cytosol. 11-methyl-3-hydroxy-dodecanoyl-ACP hydro-lyase (EC 4.2.1.59), no gene assigned.
- 11-methyl-trans-dodec-2-enoyl-ACP + proton + Nicotinamide adenine dinucleotide phosphate - reduced -> 11-methyl-dodecanoyl-ACP + Nicotinamide adenine dinucleotide phosphate in the cytosol. 11mtddec2eACP[c][e]:nad[c]P+ oxidoreductase (A-specific) (EC 1.3.1.10), encoded by g.423.peg.4133.
- 11-methyl-dodecanoyl-ACP + proton + Malonyl-[acyl-carrier protein] -> 13-methyl-3-oxo-tetra-decanoyl-ACP + acyl carrier protein + Carbon dioxide in the cytosol. 11-methyl-dodecanoyl-ACPmalonyl-[acyl-carrier-protein] C-acyltransferase (decarboxylating) (EC 2.3.1.41), encoded by (g.423.peg.816 or g.423.peg.649) and g.423.peg.72.
- 13-methyl-3-oxo-tetra-decanoyl-ACP + proton + Nicotinamide adenine dinucleotide phosphate - reduced <-> 13-methyl-3-hydroxy-tetra-decanoyl-ACP + Nicotinamide adenine dinucleotide phosphate in the cytosol. 13-methyl-3-oxo-tetra-decanoyl-ACPNADP+ oxidoreductase (EC 1.1.1.100), encoded by g.423.peg.2246 or g.423.peg.1733 or g.423.peg.383 or g.423.peg.556 or g.423.peg.2498 or g.423.peg.2108 or g.423.peg.2228.
- 13-methyl-3-hydroxy-tetra-decanoyl-ACP -> 13-methyl-trans-tetra-dec-2-enoyl-ACP + Water in the cytosol. 13-methyl-3-hydroxy-tetra-decanoyl-ACP hydro-lyase (EC 4.2.1.59), no gene assigned.
- 13-methyl-trans-tetra-dec-2-enoyl-ACP + proton + Nicotinamide adenine dinucleotide phosphate - reduced -> 13-methyl-tetra-decanoyl-ACP + Nicotinamide adenine dinucleotide phosphate in the cytosol. 13mtmrs2eACP[c][e]:nad[c]P+ oxidoreductase (A-specific) (EC 1.3.1.10), encoded by g.423.peg.4133.
- 13-methyl-tetra-decanoyl-ACP + proton + Malonyl-[acyl-carrier protein] -> 15-methyl-3-oxo-hexa-decanoyl-ACP + acyl carrier protein + Carbon dioxide in the cytosol. 13-methyl-tetra-decanoyl-ACPmalonyl-[acyl-carrier-protein] C-acyltransferase (decarboxylating) (EC 2.3.1.41), encoded by g.423.peg.72 and (g.423.peg.649 or g.423.peg.816).
- 15-methyl-3-oxo-hexa-decanoyl-ACP + proton + Nicotinamide adenine dinucleotide phosphate - reduced <-> 15-methyl-3-hydroxy-hexa-decanoyl-ACP + Nicotinamide adenine dinucleotide phosphate in the cytosol. 15-methyl-3-oxo-hexa-decanoyl-ACPNADP+ oxidoreductase (EC 1.1.1.100), encoded by g.423.peg.2498 or g.423.peg.556 or g.423.peg.2228 or g.423.peg.2108 or g.423.peg.383 or g.423.peg.2246 or g.423.peg.1733.
- 15-methyl-3-hydroxy-hexa-decanoyl-ACP -> 15-methyl-trans-hexa-dec-2-enoyl-ACP + Water in the cytosol. 15-methyl-3-hydroxy-hexa-decanoyl-ACP hydro-lyase (EC 4.2.1.59), no gene assigned.
- 15-methyl-trans-hexa-dec-2-enoyl-ACP + proton + Nicotinamide adenine dinucleotide phosphate - reduced -> 15-methyl-hexa-decanoyl-ACP + Nicotinamide adenine dinucleotide phosphate in the cytosol. 15mtpalm2eACP[c][e]:nad[c]P+ oxidoreductase (A-specific) (EC 1.3.1.10), encoded by g.423.peg.4133.
- 15-methyl-trans-hexa-dec-2-enoyl-ACP + proton + Nicotinamide adenine dinucleotide - reduced -> 15-methyl-hexa-decanoyl-ACP + Nicotinamide adenine dinucleotide in the cytosol. 15-methyl-trans-hexa-dec-2-enoyl-ACPNAD+ oxidoreductase (A-specific) (EC 1.3.1.9), encoded by g.423.peg.552.
- 13-methyl-trans-tetra-dec-2-enoyl-ACP + proton + Nicotinamide adenine dinucleotide - reduced -> 13-methyl-tetra-decanoyl-ACP + Nicotinamide adenine dinucleotide in the cytosol. 13-methyl-trans-tetra-dec-2-enoyl-ACPNAD+ oxidoreductase (A-specific) (EC 1.3.1.9), encoded by g.423.peg.552.
- 11-methyl-trans-dodec-2-enoyl-ACP + proton + Nicotinamide adenine dinucleotide - reduced -> 11-methyl-dodecanoyl-ACP + Nicotinamide adenine dinucleotide in the cytosol. 11-methyl-trans-dodec-2-enoyl-ACPNAD+ oxidoreductase (A-specific) (EC 1.3.1.9), encoded by g.423.peg.552.
- 9-methyl-trans-dec-2-enoyl-ACP + proton + Nicotinamide adenine dinucleotide - reduced -> 9-methyl-decanoyl-ACP + Nicotinamide adenine dinucleotide in the cytosol. 9-methyl-trans-dec-2-enoyl-ACPNAD+ oxidoreductase (A-specific) (EC 1.3.1.9), encoded by g.423.peg.552.
- 7-methyl-trans-oct-2-enoyl-ACP + proton + Nicotinamide adenine dinucleotide - reduced -> 7-methyl-octanoyl-ACP + Nicotinamide adenine dinucleotide in the cytosol. 7-methyl-trans-oct-2-enoyl-ACPNAD+ oxidoreductase (A-specific) (EC 1.3.1.9), encoded by g.423.peg.552.
- 5-methyl-trans-hex-2-enoyl-ACP + proton + Nicotinamide adenine dinucleotide - reduced -> 5-methyl-hexanoyl-ACP + Nicotinamide adenine dinucleotide in the cytosol. 5-methyl-trans-hex-2-enoyl-ACPNAD+ oxidoreductase (A-specific) (EC 1.3.1.9), encoded by g.423.peg.552.
- 2-methylbutanoyl-ACP,2-methylbutyryl-ACP + proton + Malonyl-[acyl-carrier protein] -> 4-methyl-3-oxo-hexanoyl-ACP + acyl carrier protein + Carbon dioxide in the cytosol. 4-methyl-3-oxo-hexanoyl-ACPmalonyl-[acyl-carrier-protein] C-acyltransferase (decarboxylating) (EC 2.3.1.41), encoded by g.423.peg.72 and (g.423.peg.816 or g.423.peg.649).
- 4-methyl-3-oxo-hexanoyl-ACP + proton + Nicotinamide adenine dinucleotide phosphate - reduced <-> 4-methyl-3-hydroxy-hexanoyl-ACP + Nicotinamide adenine dinucleotide phosphate in the cytosol. 4-methyl-3-oxo-hexanoyl-ACPNADP+ oxidoreductase (EC 1.1.1.100), encoded by g.423.peg.2246 or g.423.peg.1733 or g.423.peg.383 or g.423.peg.556 or g.423.peg.2498 or g.423.peg.2228 or g.423.peg.2108.
- 4-methyl-3-hydroxy-hexanoyl-ACP -> 4-methyl-trans-hex-2-enoyl-ACP + Water in the cytosol. 4-methyl-3-hydroxy-hexanoyl-ACP hydro-lyase (EC 4.2.1.59), no gene assigned.
- 4-methyl-trans-hex-2-enoyl-ACP + proton + Nicotinamide adenine dinucleotide phosphate - reduced -> 4-methyl-hexanoyl-ACP + Nicotinamide adenine dinucleotide phosphate in the cytosol. 4mthex2eACP[c][e]:nad[c]P+ oxidoreductase (A-specific) (EC 1.3.1.10), encoded by g.423.peg.4133.
- 4-methyl-hexanoyl-ACP + proton + Malonyl-[acyl-carrier protein] -> 6-methyl-3-oxo-octanoyl-ACP + acyl carrier protein + Carbon dioxide in the cytosol. 4-methyl-hexanoyl-ACPmalonyl-[acyl-carrier-protein] C-acyltransferase (decarboxylating) (EC 2.3.1.41), encoded by g.423.peg.72 and (g.423.peg.649 or g.423.peg.816).
- 6-methyl-3-oxo-octanoyl-ACP + proton + Nicotinamide adenine dinucleotide phosphate - reduced <-> 6-methyl-3-hydroxy-octanoyl-ACP + Nicotinamide adenine dinucleotide phosphate in the cytosol. 6-methyl-3-oxo-octanoyl-ACPNADP+ oxidoreductase (EC 1.1.1.100), encoded by g.423.peg.2498 or g.423.peg.556 or g.423.peg.2108 or g.423.peg.2228 or g.423.peg.383 or g.423.peg.2246 or g.423.peg.1733.
- 6-methyl-3-hydroxy-octanoyl-ACP -> 6-methyl-trans-oct-2-enoyl-ACP + Water in the cytosol. 6-methyl-3-hydroxy-octanoyl-ACP hydro-lyase (EC 4.2.1.59), no gene assigned.
- 6-methyl-trans-oct-2-enoyl-ACP + proton + Nicotinamide adenine dinucleotide phosphate - reduced -> 6-methyl-octanoyl-ACP + Nicotinamide adenine dinucleotide phosphate in the cytosol. 6mtoct2eACP[c][e]:nad[c]P+ oxidoreductase (A-specific) (EC 1.3.1.10), encoded by g.423.peg.4133.
- 6-methyl-octanoyl-ACP + proton + Malonyl-[acyl-carrier protein] -> 8-methyl-3-oxo-decanoyl-ACP + acyl carrier protein + Carbon dioxide in the cytosol. 6-methyl-octanoyl-ACPmalonyl-[acyl-carrier-protein] C-acyltransferase (decarboxylating) (EC 2.3.1.41), encoded by g.423.peg.72 and (g.423.peg.649 or g.423.peg.816).
- 8-methyl-3-oxo-decanoyl-ACP + proton + Nicotinamide adenine dinucleotide phosphate - reduced <-> 8-methyl-3-hydroxy-decanoyl-ACP + Nicotinamide adenine dinucleotide phosphate in the cytosol. 8-methyl-3-oxo-decanoyl-ACPNADP+ oxidoreductase (EC 1.1.1.100), encoded by g.423.peg.2228 or g.423.peg.2108 or g.423.peg.2498 or g.423.peg.556 or g.423.peg.1733 or g.423.peg.2246 or g.423.peg.383.
- 8-methyl-3-hydroxy-decanoyl-ACP -> 8-methyl-trans-dec-2-enoyl-ACP + Water in the cytosol. 8-methyl-3-hydroxy-decanoyl-ACP hydro-lyase (EC 4.2.1.59), no gene assigned.
- 8-methyl-trans-dec-2-enoyl-ACP + proton + Nicotinamide adenine dinucleotide phosphate - reduced -> 8-methyl-decanoyl-ACP + Nicotinamide adenine dinucleotide phosphate in the cytosol. 8mtdec2eACP[c][e]:nad[c]P+ oxidoreductase (A-specific) (EC 1.3.1.10), encoded by g.423.peg.4133.
- 8-methyl-decanoyl-ACP + proton + Malonyl-[acyl-carrier protein] -> 10-methyl-3-oxo-dodecanoyl-ACP + acyl carrier protein + Carbon dioxide in the cytosol. 8-methyl-decanoyl-ACPmalonyl-[acyl-carrier-protein] C-acyltransferase (decarboxylating) (EC 2.3.1.41), encoded by (g.423.peg.816 or g.423.peg.649) and g.423.peg.72.
- 10-methyl-3-oxo-dodecanoyl-ACP + proton + Nicotinamide adenine dinucleotide phosphate - reduced <-> 10-methyl-3-hydroxy-dodecanoyl-ACP + Nicotinamide adenine dinucleotide phosphate in the cytosol. 10-methyl-3-oxo-dodecanoyl-ACPNADP+ oxidoreductase (EC 1.1.1.100), encoded by g.423.peg.2246 or g.423.peg.1733 or g.423.peg.383 or g.423.peg.2498 or g.423.peg.556 or g.423.peg.2228 or g.423.peg.2108.
- 10-methyl-3-hydroxy-dodecanoyl-ACP -> 10-methyl-trans-dodec-2-enoyl-ACP + Water in the cytosol. 10-methyl-3-hydroxy-dodecanoyl-ACP hydro-lyase (EC 4.2.1.59), no gene assigned.
- 10-methyl-trans-dodec-2-enoyl-ACP + proton + Nicotinamide adenine dinucleotide phosphate - reduced -> 10-methyl-dodecanoyl-ACP + Nicotinamide adenine dinucleotide phosphate in the cytosol. 10mtddec2eACP[c][e]:nad[c]P+ oxidoreductase (A-specific) (EC 1.3.1.10), encoded by g.423.peg.4133.
- 10-methyl-dodecanoyl-ACP + proton + Malonyl-[acyl-carrier protein] -> 12-methyl-3-oxo-tetra-decanoyl-ACP + acyl carrier protein + Carbon dioxide in the cytosol. 10-methyl-dodecanoyl-ACPmalonyl-[acyl-carrier-protein] C-acyltransferase (decarboxylating) (EC 2.3.1.41), encoded by g.423.peg.72 and (g.423.peg.816 or g.423.peg.649).
- 12-methyl-3-oxo-tetra-decanoyl-ACP + proton + Nicotinamide adenine dinucleotide phosphate - reduced <-> 12-methyl-3-hydroxy-tetra-decanoyl-ACP + Nicotinamide adenine dinucleotide phosphate in the cytosol. 12-methyl-3-oxo-tetra-decanoyl-ACPNADP+ oxidoreductase (EC 1.1.1.100), encoded by g.423.peg.2228 or g.423.peg.2108 or g.423.peg.556 or g.423.peg.2498 or g.423.peg.1733 or g.423.peg.2246 or g.423.peg.383.
- 12-methyl-3-hydroxy-tetra-decanoyl-ACP -> 12-methyl-trans-tetra-dec-2-enoyl-ACP + Water in the cytosol. 12-methyl-3-hydroxy-tetra-decanoyl-ACP hydro-lyase (EC 4.2.1.59), no gene assigned.
- 12-methyl-trans-tetra-dec-2-enoyl-ACP + proton + Nicotinamide adenine dinucleotide phosphate - reduced -> 12-methyl-tetra-decanoyl-ACP + Nicotinamide adenine dinucleotide phosphate in the cytosol. 12mtmrs2eACP[c][e]:nad[c]P+ oxidoreductase (A-specific) (EC 1.3.1.10), encoded by g.423.peg.4133.
- 12-methyl-tetra-decanoyl-ACP + proton + Malonyl-[acyl-carrier protein] -> 14-methyl-3-oxo-hexa-decanoyl-ACP + acyl carrier protein + Carbon dioxide in the cytosol. 12-methyl-tetra-decanoyl-ACPmalonyl-[acyl-carrier-protein] C-acyltransferase (decarboxylating) (EC 2.3.1.41), encoded by (g.423.peg.816 or g.423.peg.649) and g.423.peg.72.
- 14-methyl-3-oxo-hexa-decanoyl-ACP + proton + Nicotinamide adenine dinucleotide phosphate - reduced <-> 14-methyl-3-hydroxy-hexa-decanoyl-ACP + Nicotinamide adenine dinucleotide phosphate in the cytosol. 14-methyl-3-oxo-hexa-decanoyl-ACPNADP+ oxidoreductase (EC 1.1.1.100), encoded by g.423.peg.2108 or g.423.peg.2228 or g.423.peg.2498 or g.423.peg.556 or g.423.peg.383 or g.423.peg.1733 or g.423.peg.2246.
- 14-methyl-3-hydroxy-hexa-decanoyl-ACP -> 14-methyl-trans-hexa-dec-2-enoyl-ACP + Water in the cytosol. 14-methyl-3-hydroxy-hexa-decanoyl-ACP hydro-lyase (EC 4.2.1.59), no gene assigned.
- 14-methyl-trans-hexa-dec-2-enoyl-ACP + proton + Nicotinamide adenine dinucleotide phosphate - reduced -> 14-methyl-hexa-decanoyl-ACP + Nicotinamide adenine dinucleotide phosphate in the cytosol. 14mtpalm2eACP[c][e]:nad[c]P+ oxidoreductase (A-specific) (EC 1.3.1.10), encoded by g.423.peg.4133.
- 14-methyl-trans-hexa-dec-2-enoyl-ACP + proton + Nicotinamide adenine dinucleotide - reduced -> 14-methyl-hexa-decanoyl-ACP + Nicotinamide adenine dinucleotide in the cytosol. 14-methyl-trans-hexa-dec-2-enoyl-ACPNAD+ oxidoreductase (A-specific) (EC 1.3.1.9), encoded by g.423.peg.552.
- 12-methyl-trans-tetra-dec-2-enoyl-ACP + proton + Nicotinamide adenine dinucleotide - reduced -> 12-methyl-tetra-decanoyl-ACP + Nicotinamide adenine dinucleotide in the cytosol. 12-methyl-trans-tetra-dec-2-enoyl-ACPNAD+ oxidoreductase (A-specific) (EC 1.3.1.9), encoded by g.423.peg.552.
- 10-methyl-trans-dodec-2-enoyl-ACP + proton + Nicotinamide adenine dinucleotide - reduced -> 10-methyl-dodecanoyl-ACP + Nicotinamide adenine dinucleotide in the cytosol. 10-methyl-trans-dodec-2-enoyl-ACPNAD+ oxidoreductase (A-specific) (EC 1.3.1.9), encoded by g.423.peg.552.
- 8-methyl-trans-dec-2-enoyl-ACP + proton + Nicotinamide adenine dinucleotide - reduced -> 8-methyl-decanoyl-ACP + Nicotinamide adenine dinucleotide in the cytosol. 8-methyl-trans-dec-2-enoyl-ACPNAD+ oxidoreductase (A-specific) (EC 1.3.1.9), encoded by g.423.peg.552.
- 6-methyl-trans-oct-2-enoyl-ACP + proton + Nicotinamide adenine dinucleotide - reduced -> 6-methyl-octanoyl-ACP + Nicotinamide adenine dinucleotide in the cytosol. 6-methyl-trans-oct-2-enoyl-ACPNAD+ oxidoreductase (A-specific) (EC 1.3.1.9), encoded by g.423.peg.552.
- 4-methyl-trans-hex-2-enoyl-ACP + proton + Nicotinamide adenine dinucleotide - reduced -> 4-methyl-hexanoyl-ACP + Nicotinamide adenine dinucleotide in the cytosol. 4-methyl-trans-hex-2-enoyl-ACPNAD+ oxidoreductase (A-specific) (EC 1.3.1.9), encoded by g.423.peg.552.
- proton + Nicotinamide adenine dinucleotide - reduced + trans-Dec-2-enoyl-[acyl-carrier protein] -> Decanoyl-ACP (n-C10:0ACP) + Nicotinamide adenine dinucleotide in the cytosol. enoyl-[acyl-carrier-protein] reductase (NADH) (n-C10:0) (EC 1.3.1.9), encoded by g.423.peg.552.
- Decanoyl-ACP (n-C10:0ACP) + proton + Malonyl-[acyl-carrier protein] -> 3-Oxododecanoyl-[acyl-carrier protein] + acyl carrier protein + Carbon dioxide in the cytosol. 3-oxoacyl-[acyl-carrier-protein] synthase (n-C12:0) (EC 2.3.1.41), encoded by g.423.peg.72 and (g.423.peg.649 or g.423.peg.816).
- 3-Oxododecanoyl-[acyl-carrier protein] + proton + Nicotinamide adenine dinucleotide phosphate - reduced <-> (R)-3-Hydroxydodecanoyl-[acyl-carrier protein] + Nicotinamide adenine dinucleotide phosphate in the cytosol. 3-oxoacyl-[acyl-carrier-protein] reductase (n-C12:0) (EC 1.1.1.100), encoded by g.423.peg.2108 or g.423.peg.2228 or g.423.peg.2498 or g.423.peg.556 or g.423.peg.383 or g.423.peg.1733 or g.423.peg.2246.
- proton + Nicotinamide adenine dinucleotide phosphate - reduced + trans-Dec-2-enoyl-[acyl-carrier protein] -> Decanoyl-ACP (n-C10:0ACP) + Nicotinamide adenine dinucleotide phosphate in the cytosol. enoyl-[acyl-carrier-protein] reductase (NADPH) (n-C10:0) (EC 1.3.1.10), encoded by g.423.peg.4133.
- 10-methyl-trans-undec-2-enoyl-ACP + proton + Nicotinamide adenine dinucleotide phosphate - reduced -> 10-methyl-undecanoyl-ACP + Nicotinamide adenine dinucleotide phosphate in the cytosol. 10mtundec2eACP[c][e]:nad[c]P+ oxidoreductase (A-specific) (EC 1.3.1.10), encoded by g.423.peg.4133.
- 10-methyl-undecanoyl-ACP + proton + Malonyl-[acyl-carrier protein] -> 12-methyl-3-oxo-tridecanoyl-ACP + acyl carrier protein + Carbon dioxide in the cytosol. 10-methyl-undecanoyl-ACPmalonyl-[acyl-carrier-protein] C-acyltransferase (decarboxylating) (EC 2.3.1.41), encoded by g.423.peg.72 and (g.423.peg.816 or g.423.peg.649).
- 12-methyl-3-oxo-tridecanoyl-ACP + proton + Nicotinamide adenine dinucleotide phosphate - reduced <-> 12-methyl-3-hydroxy-tridecanoyl-ACP + Nicotinamide adenine dinucleotide phosphate in the cytosol. 12-methyl-3-oxo-tridecanoyl-ACPNADP+ oxidoreductase (EC 1.1.1.100), encoded by g.423.peg.2246 or g.423.peg.1733 or g.423.peg.383 or g.423.peg.556 or g.423.peg.2498 or g.423.peg.2108 or g.423.peg.2228.
- 10-methyl-trans-undec-2-enoyl-ACP + proton + Nicotinamide adenine dinucleotide - reduced -> 10-methyl-undecanoyl-ACP + Nicotinamide adenine dinucleotide in the cytosol. 10-methyl-trans-undec-2-enoyl-ACPNAD+ oxidoreductase (A-specific) (EC 1.3.1.9), encoded by g.423.peg.552.
- proton + Nicotinamide adenine dinucleotide - reduced + trans-Dodec-2-enoyl-[acyl-carrier protein] -> Dodecanoyl-ACP (n-C12:0ACP) + Nicotinamide adenine dinucleotide in the cytosol. enoyl-[acyl-carrier-protein] reductase (NADH) (n-C12:0) (EC 1.3.1.9), encoded by g.423.peg.552.
- Dodecanoyl-ACP (n-C12:0ACP) + proton + Malonyl-[acyl-carrier protein] -> 3-Oxotetradecanoyl-[acyl-carrier protein] + acyl carrier protein + Carbon dioxide in the cytosol. 3-oxoacyl-[acyl-carrier-protein] synthase (n-C14:0) (EC 2.3.1.41), encoded by g.423.peg.72 and (g.423.peg.649 or g.423.peg.816).
- 3-Oxotetradecanoyl-[acyl-carrier protein] + proton + Nicotinamide adenine dinucleotide phosphate - reduced <-> (R)-3-Hydroxytetradecanoyl-[acyl-carrier protein] + Nicotinamide adenine dinucleotide phosphate in the cytosol. 3-oxoacyl-[acyl-carrier-protein] reductase (n-C14:0) (EC 1.1.1.100), encoded by g.423.peg.2108 or g.423.peg.2228 or g.423.peg.2498 or g.423.peg.556 or g.423.peg.383 or g.423.peg.1733 or g.423.peg.2246.

Subsystem: Fatty acid synthesis